Glycolysis / Gluconeogenesis in an organism or community that the file does not name
Subsystem of SRR9206185.asm1 (Gibbons-Lab/2021_microbiome_course_data), a genome-scale metabolic model of an organism or community that the file does not name. It holds 29 reactions and 47 genes.
The model file names no subsystems; reactions are grouped by the subsystem or pathway that their identifiers have in BiGG, VMH, KEGG or MetaCyc, so a group may be only a fragment of its pathway.

1. Alcohol dehydrogenase (ethanol, NADP) (ALCD2y), EC 1.1.1.1, 1.1.1.184, 1.1.1.2, 1.1.1.21, 1.1.1.71
   Ethanol + NADP+ <-> Acetaldehyde + H+ + NADPH  (cytosol)
   Genes: k141_111_4 or k141_48_128

2. Enolase (ENO), EC 4.2.1.11
   D-Glycerate 2-phosphate <-> H2O + Phosphoenolpyruvate  (cytosol)
   Genes: k141_111_188

3. Pyruvate kinase (PYK), EC 2.7.1.40
   ADP + H+ + Phosphoenolpyruvate -> ATP + Pyruvate  (cytosol)
   Genes: k141_130_83 or k141_156_60

4. L-lactate dehydrogenase (LDH_L), EC 1.1.1.27
   L-Lactate + NAD+ <-> H+ + NADH + Pyruvate  (cytosol)
   Genes: k141_61_43

5. Pyruvate dehydrogenase (PDH), EC 1.2.1.51, 1.2.4.1, 1.8.1.4, 2.3.1.12
   CoA + NAD+ + Pyruvate -> Acetyl-CoA + CO2 + NADH  (cytosol)
   Genes: k141_33_29 or k141_99_72 or (k141_33_29 and k141_99_72) or (k141_33_30 and k141_99_72) or (k141_140_31 and k141_33_29 and k141_33_30) or (k141_33_27 and k141_33_29 and k141_33_30) or (k141_33_29 and k141_33_30 and k141_99_72)

6. Pyruvate-ferredoxin oxidoreductase (POR_syn), EC 1.2.7.1, 1.2.7.11
   CoA + 2 Oxidized ferredoxin + Pyruvate -> Acetyl-CoA + CO2 + 2 Reduced ferredoxin + H+  (cytosol)
   Genes: k141_153_3 or (k141_153_3 and k141_33_46 and k141_33_47 and k141_33_49)

7. Glucose-1-phosphatase (G1PP), EC 3.1.3.10
   D-Glucose 1-phosphate + H2O -> D-Glucose + Phosphate  (cytosol)
   Genes: k141_156_66

8. Aldose 1-epimerase (glucose) (GALM1)
   D-Glucose (glc__bD_c) <-> D-Glucose (glc__D_c)  (cytosol)
   Genes: k141_103_27 or k141_76_14

9. GalMr_2
   Alpha D-glucose <-> D-Glucose  (cytosol)
   Genes: k141_63_2

10. Hexokinase (D-glucose:ATP) (HEX1), EC 2.7.1.1, 2.7.1.2
   ATP + D-Glucose -> ADP + D-Glucose 6-phosphate + H+  (cytosol)
   Genes: k141_103_98 or k141_115_3 or k141_131_17 or k141_149_161 or k141_46_57

11. Glucose-6-phosphate phosphatase (G6PP), EC 3.1.3.58, 3.1.3.9
   D-Glucose 6-phosphate + H2O -> D-Glucose + Phosphate  (cytosol)
   Genes: k141_141_19 or k141_149_161

12. Glucose-6-phosphate isomerase (PGI), EC 5.3.1.9
   D-Glucose 6-phosphate <-> D-Fructose 6-phosphate  (cytosol)
   Genes: k141_149_181

13. Fructose 6-phosphate aldolase (F6PA), EC 4.1.2
   D-Fructose 6-phosphate <-> Dihydroxyacetone + Glyceraldehyde 3-phosphate  (cytosol)
   Genes: k141_113_3

14. Fructose-bisphosphate aldolase (FBA), EC 4.1.2.13
   D-Fructose 1,6-bisphosphate <-> Dihydroxyacetone phosphate + Glyceraldehyde 3-phosphate  (cytosol)
   Genes: k141_113_2 or k141_121_32

15. Triose-phosphate isomerase (TPI), EC 5.3.1.1
   Dihydroxyacetone phosphate <-> Glyceraldehyde 3-phosphate  (cytosol)
   Genes: k141_121_12 or k141_61_27

16. Glyceraldehyde-3-phosphate dehydrogenase (GAPD), EC 1.2.1.12, 1.2.1.59
   Glyceraldehyde 3-phosphate + NAD+ + Phosphate <-> 3-Phospho-D-glyceroyl phosphate + H+ + NADH  (cytosol)
   Genes: k141_131_74

17. Phosphoglycerate kinase (PGK), EC 2.7.2.3
   3-Phospho-D-glycerate + ATP <-> 3-Phospho-D-glyceroyl phosphate + ADP  (cytosol)
   Genes: k141_121_12

18. Glucose 6 phosphate isomerase (G6PI3), EC 5.3.1.9
   Beta D glucose 6 phosphate <-> D-Fructose 6-phosphate  (cytosol)
   Genes: k141_149_181

19. Phosphofructokinase (PFK), EC 2.7.1.11
   ATP + D-Fructose 6-phosphate -> ADP + D-Fructose 1,6-bisphosphate + H+  (cytosol)
   Genes: k141_149_121 or k141_156_62 or k141_33_25

20. Fructose-bisphosphatase (FBP), EC 3.1.3.11
   D-Fructose 1,6-bisphosphate + H2O -> D-Fructose 6-phosphate + Phosphate  (cytosol)
   Genes: k141_130_42 or k141_156_66 or k141_2_45

21. Glucose-6-phosphateisomerase,glycosome (PGI1c)
   Alpha-D-glucose 6 phosphate <-> D-Fructose 6-phosphate  (cytosol)
   Genes: k141_149_181

22. Glycine-cleavage complex (GCCc), EC 1.8.1.4
   Dihydrolipolprotein H2S2X + NAD+ -> H+ + Lipoylprotein S2X + NADH  (cytosol)
   Genes: k141_140_31 or k141_99_72 or (k141_28_4 and k141_2_129 and k141_99_72)

23. Glucose-1-phosphate adenylyltransferase (GLGC), EC 2.7.7.27
   ATP + D-Glucose 1-phosphate + H+ -> ADPglucose + Diphosphate  (cytosol)
   Genes: k141_13_23 or k141_149_73

24. Glucokinase/hexokinase (glc-A) (GLUKA_1)
   ATP + Alpha D-glucose -> ADP + Alpha-D-glucose 6 phosphate + H+  (cytosol)
   Genes: k141_131_17

25. Phosphoglucomutase (PGCM), EC 5.4.2.2, 5.4.2.5
   D-Glucose 1-phosphate <-> Alpha-D-glucose 6 phosphate  (cytosol)
   Genes: k141_140_37

26. Phosphoenolpyruvate carboxykinase (GTP) (PEPCK_re), EC 4.1.1.32
   GTP + Oxaloacetate -> CO2 + GDP + Phosphoenolpyruvate  (cytosol)
   Genes: k141_130_31

27. Phosphoglycerate mutase (PGM), EC 5.4.2.1, 5.4.2.11, 5.4.2.12
   D-Glycerate 2-phosphate <-> 3-Phospho-D-glycerate  (cytosol)
   Genes: k141_101_23 or k141_113_1 or k141_117_9

28. 1,4-alpha-glucan branching enzyme (glycogen -> bglycogen) (GLBRAN2), EC 2.4.1.18
   Glycogen C6H10O5 -> Branching glycogen  (cytosol)
   Genes: k141_151_18

29. Glycogen debranching enzyme (bglycogen -> glycogen) (GLDBRAN2), EC 2.4.1.18
   Branching glycogen -> Glycogen C6H10O5  (cytosol)

Genes: k141_111_4, k141_48_128, k141_111_188, k141_113_3, k141_113_2, k141_121_32, k141_130_42, k141_156_66, k141_2_45, k141_149_181, k141_141_19, k141_149_161, k141_103_27, k141_76_14, k141_131_74, k141_140_31, k141_99_72, k141_28_4, k141_2_129, k141_151_18, k141_13_23, k141_149_73, k141_131_17, k141_63_2, k141_103_98, k141_115_3, k141_46_57, k141_61_43, k141_33_29, k141_33_30, k141_33_27, k141_130_31, k141_149_121, k141_156_62, k141_33_25, k141_140_37, k141_121_12, k141_101_23, k141_113_1, k141_117_9, k141_153_3, k141_33_46, k141_33_47, k141_33_49, k141_130_83, k141_156_60, k141_61_27